Generated from BioCyc Pathway/Genome Database (eriwitt/HelpColForPTools): palmitate biosynthesis II (type II fatty acid synthase)
Organism: an organism or community that the file does not name
27 reactions and 7 genes.

reaction | equation | compartment | EC | gene rule | PMID
RXN-9661: Dodecanoyl-[acyl-carrier protein]:malonyl-CoA | a (2E)-dodec-2-enoyl-[acp] + NADH + H+ => a dodecanoyl-[acp] + NAD+ | CCO-CYTOSOL | 1.3.1.9 | Swol_1852 | -
RXN-9535: dodecanoyl-[acyl-carrier-protein]:malonyl-[acyl-carrier-protein] | a dodecanoyl-[acp] + a malonyl-[acp] + H+ => a 3-oxotetradecanoyl-[acp] + CO2 + a soluble [acyl-carrier protein] | CCO-CYTOSOL | 2.3.1.41, 2.3.1.85, 2.3.1.86, 2.3.1.179 | (Swol_1848) or (Swol_1853) | -
RXN-9536: (3R)-3-Hydroxytetradecanoyl-[acyl-carrier-protein]:NADP+ | a 3-oxotetradecanoyl-[acp] + NADPH + H+ => a (3R)-3-hydroxytetradecanoyl-[acp] + NADP+ | CCO-CYTOSOL | 1.1.1.100, 2.3.1.85, 2.3.1.86 | (Swol_1910) or (Swol_1850) | -
RXN-9537: (3R)-3-Hydroxypalmitoyl-[acyl-carrier-protein] hydro-lyase | a (3R)-3-hydroxytetradecanoyl-[acp] => a (2E)-tetradec-2-enoyl-[acp] + H2O | CCO-CYTOSOL | 2.3.1.85, 2.3.1.86, 4.2.1.59 | Swol_1847 | -
RXN-9662: enoyl-[acyl-carrier-protein] reductase (NADH) (n-C14:0) | a (2E)-tetradec-2-enoyl-[acp] + NADH + H+ => a myristoyl-[acp] + NAD+ | CCO-CYTOSOL | 1.3.1.9 | Swol_1852 | -
RXN-9539: 3-oxo-palmitoyl-[acyl-carrier protein] synthase | a myristoyl-[acp] + a malonyl-[acp] + H+ => a 3-oxohexadecanoyl-[acp] + CO2 + a soluble [acyl-carrier protein] | CCO-CYTOSOL | 2.3.1.41, 2.3.1.179 | (Swol_1848) or (Swol_1853) | -
RXN-9540: 3-oxo-palmitoyl-[acyl-carrier protein] reductase | a 3-oxohexadecanoyl-[acp] + NADPH + H+ => a (3R)-3-hydroxyhexadecanoyl-[acp] + NADP+ | CCO-CYTOSOL | 1.1.1.100, 2.3.1.85, 2.3.1.86 | (Swol_1910) or (Swol_1850) | -
_4.2.1.61-RXN: 4.2.1.61-RXN | a (3R)-3-hydroxyhexadecanoyl-[acp] => H2O + a (2E)-hexadec-2-enoyl-[acp] | CCO-CYTOSOL | 2.3.1.85, 2.3.1.86, 4.2.1.59 | Swol_1847 | -
RXN-9663: enoyl-[acyl-carrier-protein] reductase (NADH) (n-C16:0) | a (2E)-hexadec-2-enoyl-[acp] + NADH + H+ => a palmitoyl-[acp] + NAD+ | CCO-CYTOSOL | 1.3.1.9 | Swol_1852 | -
RXN-16393: fatty-acid--CoA ligase (dodecanoate), peroxisomal | laurate + CoA + ATP => lauroyl-CoA + diphosphate + AMP | CCO-CYTOSOL | 6.2.1.3 | Swol_1144 | -
RXN-9623: Palmitate:CoA ligase (AMP-forming) | palmitate + CoA + ATP => palmitoyl-CoA + diphosphate + AMP | CCO-CYTOSOL | 6.2.1.3 | Swol_1144 | -
RXN-9514: acetoacetyl-[acyl-carrier protein] reductase | an acetoacetyl-[acp] + NADPH + H+ => a (3R)-3-hydroxybutanoyl-[acp] + NADP+ | CCO-CYTOSOL | 1.1.1.100, 2.3.1.85, 2.3.1.86 | (Swol_1910) or (Swol_1850) | -
_4.2.1.58-RXN: 4.2.1.58-RXN | a (3R)-3-hydroxybutanoyl-[acp] => H2O + a (2E)-but-2-enoyl-[acp] | CCO-CYTOSOL | 2.3.1.85, 2.3.1.86, 4.2.1.59 | Swol_1847 | -
RXN-9657: crotonyl-[acp] reductase | a (2E)-but-2-enoyl-[acp] + NADH + H+ => a butanoyl-[acp] + NAD+ | CCO-CYTOSOL | 1.3.1.9 | Swol_1852 | -
RXN-9516: butyryl-[acyl-carrier protein]:malonyl-[acyl-carrier-protein] | a butanoyl-[acp] + a malonyl-[acp] + H+ => a 3-oxohexanoyl-[acp] + CO2 + a soluble [acyl-carrier protein] | CCO-CYTOSOL | 2.3.1.41, 2.3.1.179 | (Swol_1848) or (Swol_1853) | -
RXN-9518: (3R)-3-Hydroxyhexanoyl-[acyl-carrier-protein]:NADP+ oxidoreductase | a 3-oxohexanoyl-[acp] + NADPH + H+ => a (3R)-3-hydroxyhexanoyl-[acp] + NADP+ | CCO-CYTOSOL | 1.1.1.100, 2.3.1.85, 2.3.1.86 | (Swol_1910) or (Swol_1850) | -
RXN-9520: (3R)-3-Hydroxybutanoyl-[acyl-carrier-protein] hydro-lyase | a (3R)-3-hydroxyhexanoyl-[acp] => a (2E)-hex-2-enoyl-[acp] + H2O | CCO-CYTOSOL | 2.3.1.85, 2.3.1.86, 4.2.1.59 | Swol_1847 | -
RXN-9658: Hexanoyl-[acyl-carrier protein]:malonyl-CoA | a (2E)-hex-2-enoyl-[acp] + NADH + H+ => a hexanoyl-[acp] + NAD+ | CCO-CYTOSOL | 1.3.1.9 | Swol_1852 | -
RXN-9523: hexanoyl-[acyl-carrier protein]:malonyl-[acyl-carrier-protein] | a hexanoyl-[acp] + a malonyl-[acp] + H+ => a 3-oxooctanoyl-[acp] + CO2 + a soluble [acyl-carrier protein] | CCO-CYTOSOL | 2.3.1.41, 2.3.1.179 | (Swol_1848) or (Swol_1853) | -
RXN-9524: 3-oxo-octanoyl-[acyl-carrier protein] reductase | a 3-oxooctanoyl-[acp] + NADPH + H+ => a (3R)-3-hydroxyoctanoyl-[acp] + NADP+ | CCO-CYTOSOL | 1.1.1.100, 2.3.1.85, 2.3.1.86 | (Swol_1910) or (Swol_1850) | -
_4.2.1.59-RXN: 4.2.1.59-RXN | a (3R)-3-hydroxyoctanoyl-[acp] => a (2E)-oct-2-enoyl-[acp] + H2O | CCO-CYTOSOL | 2.3.1.85, 2.3.1.86, 4.2.1.59 | Swol_1847 | -
RXN-9659: Octanoyl-[acyl-carrier protein]:malonyl-CoA | a (2E)-oct-2-enoyl-[acp] + NADH + H+ => an octanoyl-[acp] + NAD+ | CCO-CYTOSOL | 1.3.1.9 | Swol_1852 | -
RXN-9527: Octanoyl-[acyl-carrier protein]:malonyl-[acyl-carrier-protein] | an octanoyl-[acp] + a malonyl-[acp] + H+ => a 3-oxodecanoyl-[acp] + CO2 + a soluble [acyl-carrier protein] | CCO-CYTOSOL | 2.3.1.41, 2.3.1.179 | (Swol_1848) or (Swol_1853) | -
RXN-9528: (3R)-3-Hydroxydecanoyl-[acyl-carrier-protein]:NADP+ oxidoreductase | a 3-oxodecanoyl-[acp] + NADPH + H+ => a (3R)-3-hydroxydecanoyl-[acp] + NADP+ | CCO-CYTOSOL | 1.1.1.100, 2.3.1.85, 2.3.1.86 | (Swol_1910) or (Swol_1850) | -
RXN-9660: trans-delta2-decenoyl-[acp]-reductase | a (2E)-dec-2-enoyl-[acp] + NADH + H+ => a decanoyl-[acp] + NAD+ | CCO-CYTOSOL | 1.3.1.9 | Swol_1852 | -
RXN-9531: Decanoyl-[acyl-carrier protein]:malonyl-[acyl-carrier-protein] | a decanoyl-[acp] + a malonyl-[acp] + H+ => a 3-oxododecanoyl-[acp] + CO2 + a soluble [acyl-carrier protein] | CCO-CYTOSOL | 2.3.1.41, 2.3.1.179 | (Swol_1848) or (Swol_1853) | -
RXN-9532: (3R)-3-Hydroxydodecanoyl-[acyl-carrier-protein]:NADP+ oxidoreductase | a 3-oxododecanoyl-[acp] + NADPH + H+ => a (3R)-3-hydroxydodecanoyl-[acp] + NADP+ | CCO-CYTOSOL | 1.1.1.100, 2.3.1.85, 2.3.1.86 | (Swol_1910) or (Swol_1850) | -

Genes: Swol_1848, Swol_1853, Swol_1847, Swol_1852, Swol_1144, Swol_1910, Swol_1850